cis-vaccenate biosynthesis in Linum usitatissimum
Subsystem of Linum_usitatissimum_SEED_model (dengxiao01/model_contorl), a genome-scale metabolic model of Linum usitatissimum. It holds 3 reactions and 15 genes.
The model file names no subsystems; reactions are grouped by the subsystem or pathway that their identifiers have in BiGG, VMH, KEGG or MetaCyc, so a group may be only a fragment of its pathway.

1. RXN-9555 (rxn28487_d0), EC 3.1.2.14
   H2O + Cis-vaccenoyl-ACPs ⇌ H+ + ACP + (11Z)-octadec-11-enoate  (stroma_0)
   Genes: Lus10022772 or Lus10011839 or Lus10033072 or Lus10017751 or Lus10038190 or Lus10025912

2. FabF_d0 (rxn17469_d0), EC 2.3.1.179
   CO2 + ACP + 3-oxo-cis-vaccenoyl-ACPs → Malonyl-acyl-carrierprotein- + O-(S-9Z-hexadecenoylpantetheine-4'-phosphoryl)-L-serine residue  (stroma_0)
   Genes: Lus10004935 or Lus10003195 or Lus10001814 or Lus10025390 or Lus10040883

3. 1.3.1.9-RXN (rxn37651_d0)
   NAD + Cis-vaccenoyl-ACPs ⇌ NADH + H+ + a ( 2-trans-11-cis)-octadeca-2,11-dienoyl-[acyl-carrier protein]  (stroma_0)
   Genes: Lus10016274 or Lus10021040 or Lus10004186 or Lus10012019

Genes: Lus10004935, Lus10003195, Lus10001814, Lus10025390, Lus10040883, Lus10022772, Lus10011839, Lus10033072, Lus10017751, Lus10038190, Lus10025912, Lus10016274, Lus10021040, Lus10004186, Lus10012019